Cardiolipin Biosynthesis CL(18:1(9Z)/20:4(5Z,8Z,11Z,14Z)/18:1(9Z)/22:5(4Z,7Z,10Z,13Z,16Z)) (SMP0071027, PW072043)

Organism: Mus musculus
Category: Metabolic

Description:
Cardiolipin (CL) is an important component of the inner mitochondrial membrane where it constitutes about 20% of the total lipid composition. It is essential for the optimal function of numerous enzymes that are involved in mitochondrial energy metabolism (Wikipedia). Cardiolipin biosynthesis occurs mainly in the mitochondria, but there also exists an alternative synthesis route for CDP-diacylglycerol that takes place in the endoplasmic reticulum. This second route may supplement this pathway. All membrane-localized enzymes are coloured dark green in the image. First, dihydroxyacetone phosphate (or glycerone phosphate) from glycolysis is used by the cytosolic enzyme glycerol-3-phosphate dehydrogenase [NAD(+)] to synthesize sn-glycerol 3-phosphate. Second, the mitochondrial outer membrane enzyme glycerol-3-phosphate acyltransferase esterifies an acyl-group to the sn-1 position of sn-glycerol 3-phosphate to form 1-acyl-sn-glycerol 3-phosphate (lysophosphatidic acid or LPA). Third, the enzyme 1-acyl-sn-glycerol-3-phosphate acyltransferase converts LPA into phosphatidic acid (PA or 1,2-diacyl-sn-glycerol 3-phosphate) by esterifying an acyl-group to the sn-2 position of the glycerol backbone. PA is then transferred to the inner mitochondrial membrane to continue cardiolipin synthesis. Fourth, magnesium-dependent phosphatidate cytidylyltransferase catalyzes the conversion of PA into CDP-diacylglycerol. Fifth, CDP-diacylglycerol--glycerol-3-phosphate 3-phosphatidyltransferase synthesizes phosphatidylglycerophosphate (PGP). Sixth, phosphatidylglycerophosphatase and protein-tyrosine phosphatase dephosphorylates PGP to form phosphatidylglycerol (PG). Last, cardiolipin synthase catalyzes the synthesis of cardiolipin by transferring a phosphatidyl group from a second CDP-diacylglycerol to PG. It requires a divalent metal cation cofactor.

Reactions and transport:
1. NADH + Dihydroxyacetone phosphate + Hydrogen Ion => NAD + Glycerol 3-phosphate; catalyst: Glycerol-3-phosphate dehydrogenase [NAD(+)], cytoplasmic (Gpd1)
2. Oleoyl-CoA + Glycerol 3-phosphate => Coenzyme A + LPA(18:1(9Z)/0:0); catalyst: Glycerol-3-phosphate acyltransferase 1, mitochondrial (Gpam)
3. LPA(18:1(9Z)/0:0) + Arachidonyl-CoA => PA(18:1(9Z)/20:4(5Z,8Z,11Z,14Z)) + Coenzyme A; catalyst: 1-acyl-sn-glycerol-3-phosphate acyltransferase epsilon (Agpat5)
4. Transport: PA(18:1(9Z)/20:4(5Z,8Z,11Z,14Z)) [Mitochondrial Outer Membrane] => PA(18:1(9Z)/20:4(5Z,8Z,11Z,14Z)) [Mitochondrial Inner Membrane]
5. PA(18:1(9Z)/20:4(5Z,8Z,11Z,14Z)) + Cytidine triphosphate => CDP-DG(18:1(9Z)/20:4(5Z,8Z,11Z,14Z)) + Pyrophosphate; catalyst: Phosphatidate cytidylyltransferase 2 (Cds2); EC 2.7.7.41
6. CDP-DG(18:1(9Z)/20:4(5Z,8Z,11Z,14Z)) + Glycerol 3-phosphate => Cytidine monophosphate + PGP(18:1(9Z)/20:4(5Z,8Z,11Z,14Z)); catalyst: CDP-diacylglycerol--glycerol-3-phosphate 3-phosphatidyltransferase, mitochondrial (Pgs1); EC 2.7.8.5
7. Water + PGP(18:1(9Z)/20:4(5Z,8Z,11Z,14Z)) => Phosphate + PG(18:1(9Z)/20:4(5Z,8Z,11Z,14Z)); catalyst: Phosphatidylglycerophosphatase and protein-tyrosine phosphatase 1 (Ptpmt1)
8. CDP-DG(18:1(9Z)/22:5(4Z,7Z,10Z,13Z,16Z)) + PG(18:1(9Z)/20:4(5Z,8Z,11Z,14Z)) => CL(18:1(9Z)/20:4(5Z,8Z,11Z,14Z)/18:1(9Z)/22:5(4Z,7Z,10Z,13Z,16Z)) + Cytidine monophosphate; catalyst: Cardiolipin synthase (CMP-forming) (Crls1)

Linked pathways:
Glycolysis via Dihydroxyacetone phosphate

Proteins:
Glycerol-3-phosphate acyltransferase 1, mitochondrial (Gpam, Q61586); Phosphatidylglycerophosphatase and protein-tyrosine phosphatase 1 (Ptpmt1, Q66GT5); CDP-diacylglycerol--glycerol-3-phosphate 3-phosphatidyltransferase, mitochondrial (Pgs1, Q8BHF7); Phosphatidate cytidylyltransferase 2 (Cds2, Q99L43); 1-acyl-sn-glycerol-3-phosphate acyltransferase epsilon (Agpat5, Q9D1E8); Cardiolipin synthase (CMP-forming) (Crls1, Q80ZM8); Glycerol-3-phosphate dehydrogenase [NAD(+)], cytoplasmic (Gpd1, P13707)

Metabolites:
Arachidonyl-CoA; CDP-DG(18:1(9Z)/20:4(5Z,8Z,11Z,14Z)); CDP-DG(18:1(9Z)/22:5(4Z,7Z,10Z,13Z,16Z)); CL(18:1(9Z)/20:4(5Z,8Z,11Z,14Z)/18:1(9Z)/22:5(4Z,7Z,10Z,13Z,16Z)); Coenzyme A; Cytidine monophosphate; Cytidine triphosphate; Dihydroxyacetone phosphate; Glycerol 3-phosphate; Hydrogen Ion; LPA(18:1(9Z)/0:0); NAD; NADH; Oleoyl-CoA; PA(18:1(9Z)/20:4(5Z,8Z,11Z,14Z)); PG(18:1(9Z)/20:4(5Z,8Z,11Z,14Z)); PGP(18:1(9Z)/20:4(5Z,8Z,11Z,14Z)); Phosphate; Pyrophosphate; Water